Pseudomonas_E_iridis_S37_bc32__testmultiplegenomes_RAST_fbamodel_SEED_model (TheMEMOLab/SalmonMicrobialGenomeAtlas_SMGA): Amino sugar and nucleotide sugar metabolism
Organism: an organism or community that the file does not name
10 reactions and 9 genes.
The model file names no subsystems; reactions are grouped by the subsystem or pathway that their identifiers have in BiGG, VMH, KEGG or MetaCyc, so a group may be only a fragment of its pathway.

- CDP-glucose → H2O + CDP-4-dehydro-6-deoxy-D-glucose in the cytosol_0. CDPglucose 4,6-hydro-lyase (EC 4.2.1.45), encoded by Pseudomonas_E_iridis_S37_bc32__testmultiplegenomes.RAST.CDS.3408.
- H2O + N-Acetyl-D-glucosamine 6-phosphate ⇌ Acetate + D-Glucosamine phosphate in the cytosol_0. N-Acetyl-D-glucosamine-6-phosphate amidohydrolase (EC 3.5.1.25), encoded by Pseudomonas_E_iridis_S37_bc32__testmultiplegenomes.RAST.CDS.3903.
- H2O + D-Glucosamine phosphate → NH3 + D-fructose-6-phosphate in the cytosol_0. D glucosamine 6 phosphate aminohydrolase ketol isomerizing (EC 3.5.99.6), encoded by Pseudomonas_E_iridis_S37_bc32__testmultiplegenomes.RAST.CDS.3904.
- D-Glucosamine1-phosphate ⇌ D-Glucosamine phosphate in the cytosol_0. D-Glucosamine 1-phosphate 1,6-phosphomutase (EC 5.4.2.10), encoded by Pseudomonas_E_iridis_S37_bc32__testmultiplegenomes.RAST.CDS.4151.
- NADP + UDP-MurNAc ⇌ NADPH + H+ + UDP-N-acetylglucosamine enolpyruvate in the cytosol_0. UDP-N-acetylmuramate:NADP+ oxidoreductase (EC 1.1.1.158, 1.3.1.98), encoded by Pseudomonas_E_iridis_S37_bc32__testmultiplegenomes.RAST.CDS.804.
- H2O + Chitobiose → 2 N-Acetyl-D-glucosamine in the cytosol_0. chitobiose N acetylglucosaminohydrolase (EC 3.2.1.52), encoded by Pseudomonas_E_iridis_S37_bc32__testmultiplegenomes.RAST.CDS.1095.
- N-Acetyl-D-glucosamine ⇌ N-Acetyl-D-mannosamine in the cytosol_0. N acetyl D glucosamine 2 epimerase (EC 2.7.1.59, 5.1.3.8), encoded by Pseudomonas_E_iridis_S37_bc32__testmultiplegenomes.RAST.CDS.589.
- Acetyl-CoA + D-Glucosamine1-phosphate → CoA + H+ + N-Acetyl-D-glucosamine1-phosphate in the cytosol_0. Acetyl-CoA:D-glucosamine-1-phosphate N-acetyltransferase (EC 2.3.1.157), encoded by Pseudomonas_E_iridis_S37_bc32__testmultiplegenomes.RAST.CDS.4941 and Pseudomonas_E_iridis_S37_bc32__testmultiplegenomes.RAST.CDS.4941.
- UTP + N-Acetyl-D-glucosamine1-phosphate → PPi + UDP-N-acetylglucosamine in the cytosol_0. UTP:N-acetyl-alpha-D-glucosamine-1-phosphate uridylyltransferase (EC 2.7.7.23), encoded by Pseudomonas_E_iridis_S37_bc32__testmultiplegenomes.RAST.CDS.4941 and Pseudomonas_E_iridis_S37_bc32__testmultiplegenomes.RAST.CDS.4941.
- UDP-N-acetylglucosamine + Phosphoenolpyruvate → Phosphate + UDP-N-acetylglucosamine enolpyruvate in the cytosol_0. Phosphoenolpyruvate UDP N acetyl D glucosamine 1 carboxyvinyl transferase (EC 2.5.1.7), encoded by Pseudomonas_E_iridis_S37_bc32__testmultiplegenomes.RAST.CDS.4053.

Genes: Pseudomonas_E_iridis_S37_bc32__testmultiplegenomes.RAST.CDS.3408, Pseudomonas_E_iridis_S37_bc32__testmultiplegenomes.RAST.CDS.3903, Pseudomonas_E_iridis_S37_bc32__testmultiplegenomes.RAST.CDS.3904, Pseudomonas_E_iridis_S37_bc32__testmultiplegenomes.RAST.CDS.804, Pseudomonas_E_iridis_S37_bc32__testmultiplegenomes.RAST.CDS.4053, Pseudomonas_E_iridis_S37_bc32__testmultiplegenomes.RAST.CDS.1095, Pseudomonas_E_iridis_S37_bc32__testmultiplegenomes.RAST.CDS.4941, Pseudomonas_E_iridis_S37_bc32__testmultiplegenomes.RAST.CDS.589, Pseudomonas_E_iridis_S37_bc32__testmultiplegenomes.RAST.CDS.4151